Fatty acid synthesis in Escherichia coli 7 1982
Subsystem of AGORA2 Escherichia coli 7 1982, a genome-scale metabolic model of Escherichia coli 7 1982, version 2.01. It holds 132 reactions and 14 genes.

1. 10-methyl-trans-undec-2-enoyl-ACPNAD+ oxidoreductase (A-specific) (EAR10M11x), EC 1.3.1.9
   10-methyl-trans-undec-2-enoyl-ACP + proton + Nicotinamide adenine dinucleotide - reduced -> 10-methyl-undecanoyl-ACP + Nicotinamide adenine dinucleotide  (cytosol)
   Genes: BC83_RS14520

2. 10-methyl-undecanoyl-ACPmalonyl-[acyl-carrier-protein] C-acyltransferase (decarboxylating) (3OAS10M11), EC 2.3.1.41
   10-methyl-undecanoyl-ACP + proton + Malonyl-[acyl-carrier protein] -> 12-methyl-3-oxo-tridecanoyl-ACP + acyl carrier protein + Carbon dioxide  (cytosol)
   Genes: (BC83_RS16910 or BC83_RS16060) and BC83_RS16080

3. 12-methyl-3-oxo-tridecanoyl-ACPNADP+ oxidoreductase (3OAR12M13), EC 1.1.1.100
   12-methyl-3-oxo-tridecanoyl-ACP + proton + Nicotinamide adenine dinucleotide phosphate - reduced <-> 12-methyl-3-hydroxy-tridecanoyl-ACP + Nicotinamide adenine dinucleotide phosphate  (cytosol)
   Genes: BC83_RS16930 or BC83_RS16070

4. Fatty-acyl-ACP synthase (n-C14:0ACP), reversed (FAS140ACPrev)
   acyl carrier protein + Carbon dioxide + Water + Myristoyl-ACP (n-C14:0ACP) + 2 Nicotinamide adenine dinucleotide phosphate -> Dodecanoyl-ACP (n-C12:0ACP) + 3 proton + Malonyl-[acyl-carrier protein] + 2 Nicotinamide adenine dinucleotide phosphate - reduced  (cytosol)

5. 3-oxoacyl-[acyl-carrier-protein] synthase (n-C14:0) (3OAS140), EC 2.3.1.41
   Dodecanoyl-ACP (n-C12:0ACP) + proton + Malonyl-[acyl-carrier protein] -> 3-Oxotetradecanoyl-[acyl-carrier protein] + acyl carrier protein + Carbon dioxide  (cytosol)
   Genes: ((BC83_RS16910 or BC83_RS16060) and BC83_RS16080) or BC83_RS09125

6. 3-oxoacyl-[acyl-carrier-protein] reductase (n-C14:0) (3OAR140), EC 1.1.1.100
   3-Oxotetradecanoyl-[acyl-carrier protein] + proton + Nicotinamide adenine dinucleotide phosphate - reduced <-> (R)-3-Hydroxytetradecanoyl-[acyl-carrier protein] + Nicotinamide adenine dinucleotide phosphate  (cytosol)
   Genes: BC83_RS16070 or BC83_RS16930

7. 3-hydroxyacyl-[acyl-carrier-protein] dehydratase (n-C14:0) (3HAD140), EC 4.2.1.59
   (R)-3-Hydroxytetradecanoyl-[acyl-carrier protein] -> Water + trans-Tetradec-2-enoyl-[acyl-carrier protein]  (cytosol)

8. enoyl-[acyl-carrier-protein] reductase (NADH) (n-C14:0) (EAR140x), EC 1.3.1.9
   proton + Nicotinamide adenine dinucleotide - reduced + trans-Tetradec-2-enoyl-[acyl-carrier protein] -> Myristoyl-ACP (n-C14:0ACP) + Nicotinamide adenine dinucleotide  (cytosol)
   Genes: BC83_RS14520

9. 3-oxoacyl-[acyl-carrier-protein] synthase (n-C16:0) (3OAS160), EC 2.3.1.41
   proton + Malonyl-[acyl-carrier protein] + Myristoyl-ACP (n-C14:0ACP) -> 3-Oxohexadecanoyl-[acyl-carrier protein] + acyl carrier protein + Carbon dioxide  (cytosol)
   Genes: (BC83_RS16080 and (BC83_RS16060 or BC83_RS16910)) or BC83_RS09125

10. 3-oxoacyl-[acyl-carrier-protein] reductase (n-C16:0) (3OAR160), EC 1.1.1.100
   3-Oxohexadecanoyl-[acyl-carrier protein] + proton + Nicotinamide adenine dinucleotide phosphate - reduced <-> R-3-hydroxypalmitoyl-[acyl-carrier protein] + Nicotinamide adenine dinucleotide phosphate  (cytosol)
   Genes: BC83_RS16930 or BC83_RS16070

11. 3-hydroxyacyl-[acyl-carrier-protein] dehydratase (n-C16:0) (3HAD160), EC 4.2.1.59
   R-3-hydroxypalmitoyl-[acyl-carrier protein] -> Water + trans-Hexadec-2-enoyl-[acyl-carrier protein]  (cytosol)

12. enoyl-[acyl-carrier-protein] reductase (NADH) (n-C16:0) (EAR160x), EC 1.3.1.9
   proton + Nicotinamide adenine dinucleotide - reduced + trans-Hexadec-2-enoyl-[acyl-carrier protein] -> Nicotinamide adenine dinucleotide + Palmitoyl-ACP (n-C16:0ACP)  (cytosol)
   Genes: BC83_RS14520

13. 3-oxoacyl-[acyl-carrier-protein] synthase (n-C18:0) (3OAS180), EC 2.3.1.41
   proton + Malonyl-[acyl-carrier protein] + Palmitoyl-ACP (n-C16:0ACP) -> 3-Oxooctadecanoyl-[acyl-carrier protein] + acyl carrier protein + Carbon dioxide  (cytosol)
   Genes: (BC83_RS16910 or BC83_RS16060) and BC83_RS16080

14. 3-oxoacyl-[acyl-carrier-protein] reductase (n-C18:0) (3OAR180), EC 1.1.1.100
   3-Oxooctadecanoyl-[acyl-carrier protein] + proton + Nicotinamide adenine dinucleotide phosphate - reduced <-> (R)-3-Hydroxyoctadecanoyl-[acyl-carrier protein] + Nicotinamide adenine dinucleotide phosphate  (cytosol)
   Genes: BC83_RS16930 or BC83_RS16070

15. 3-hydroxyacyl-[acyl-carrier-protein] dehydratase (n-C18:0) (3HAD180), EC 4.2.1.59
   (R)-3-Hydroxyoctadecanoyl-[acyl-carrier protein] -> Water + trans-octadec-2-enoyl-[acyl-carrier protein]  (cytosol)

16. enoyl-[acyl-carrier-protein] reductase (NADH) (n-C18:0) (EAR180x), EC 1.3.1.9
   proton + Nicotinamide adenine dinucleotide - reduced + trans-octadec-2-enoyl-[acyl-carrier protein] -> Nicotinamide adenine dinucleotide + Octadecanoyl-ACP (n-C18:0ACP)  (cytosol)
   Genes: BC83_RS14520

17. 3-oxoacyl-[acyl-carrier-protein] synthase (n-C10:0) (3OAS100), EC 2.3.1.41
   proton + Malonyl-[acyl-carrier protein] + Octanoyl-ACP (n-C8:0ACP) -> 3-Oxodecanoyl-[acyl-carrier protein] + acyl carrier protein + Carbon dioxide  (cytosol)
   Genes: (BC83_RS16080 and (BC83_RS16060 or BC83_RS16910)) or BC83_RS09125

18. 3-oxoacyl-[acyl-carrier-protein] reductase (n-C10:0) (3OAR100), EC 1.1.1.100
   3-Oxodecanoyl-[acyl-carrier protein] + proton + Nicotinamide adenine dinucleotide phosphate - reduced <-> (R)-3-Hydroxydecanoyl-[acyl-carrier protein] + Nicotinamide adenine dinucleotide phosphate  (cytosol)
   Genes: BC83_RS16930 or BC83_RS16070

19. 3-hydroxyacyl-[acyl-carrier-protein] dehydratase (n-C10:0) (3HAD100), EC 4.2.1.59
   (R)-3-Hydroxydecanoyl-[acyl-carrier protein] -> Water + trans-Dec-2-enoyl-[acyl-carrier protein]  (cytosol)

20. enoyl-[acyl-carrier-protein] reductase (NADH) (n-C10:0) (EAR100x), EC 1.3.1.9
   proton + Nicotinamide adenine dinucleotide - reduced + trans-Dec-2-enoyl-[acyl-carrier protein] -> Decanoyl-ACP (n-C10:0ACP) + Nicotinamide adenine dinucleotide  (cytosol)
   Genes: BC83_RS14520

21. 3-oxoacyl-[acyl-carrier-protein] synthase (n-C12:0) (3OAS120), EC 2.3.1.41
   Decanoyl-ACP (n-C10:0ACP) + proton + Malonyl-[acyl-carrier protein] -> 3-Oxododecanoyl-[acyl-carrier protein] + acyl carrier protein + Carbon dioxide  (cytosol)
   Genes: (BC83_RS16080 and (BC83_RS16910 or BC83_RS16060)) or BC83_RS09125

22. 3-oxoacyl-[acyl-carrier-protein] reductase (n-C12:0) (3OAR120), EC 1.1.1.100
   3-Oxododecanoyl-[acyl-carrier protein] + proton + Nicotinamide adenine dinucleotide phosphate - reduced <-> (R)-3-Hydroxydodecanoyl-[acyl-carrier protein] + Nicotinamide adenine dinucleotide phosphate  (cytosol)
   Genes: BC83_RS16070 or BC83_RS16930

23. 3-hydroxyacyl-[acyl-carrier-protein] dehydratase (n-C12:0) (3HAD120), EC 4.2.1.59
   (R)-3-Hydroxydodecanoyl-[acyl-carrier protein] -> Water + trans-Dodec-2-enoyl-[acyl-carrier protein]  (cytosol)

24. enoyl-[acyl-carrier-protein] reductase (NADH) (n-C12:0) (EAR120x), EC 1.3.1.9
   proton + Nicotinamide adenine dinucleotide - reduced + trans-Dodec-2-enoyl-[acyl-carrier protein] -> Dodecanoyl-ACP (n-C12:0ACP) + Nicotinamide adenine dinucleotide  (cytosol)
   Genes: BC83_RS14520

25. 10-methyl-dodecanoyl-ACPmalonyl-[acyl-carrier-protein] C-acyltransferase (decarboxylating) (3OAS10M12), EC 2.3.1.41
   10-methyl-dodecanoyl-ACP + proton + Malonyl-[acyl-carrier protein] -> 12-methyl-3-oxo-tetra-decanoyl-ACP + acyl carrier protein + Carbon dioxide  (cytosol)
   Genes: BC83_RS16080 and (BC83_RS16910 or BC83_RS16060)

26. 12-methyl-3-oxo-tetra-decanoyl-ACPNADP+ oxidoreductase (3OAR12M14), EC 1.1.1.100
   12-methyl-3-oxo-tetra-decanoyl-ACP + proton + Nicotinamide adenine dinucleotide phosphate - reduced <-> 12-methyl-3-hydroxy-tetra-decanoyl-ACP + Nicotinamide adenine dinucleotide phosphate  (cytosol)
   Genes: BC83_RS16070 or BC83_RS16930

27. 12-methyl-3-hydroxy-tetra-decanoyl-ACP hydro-lyase (3HAD12M14), EC 4.2.1.59
   12-methyl-3-hydroxy-tetra-decanoyl-ACP -> 12-methyl-trans-tetra-dec-2-enoyl-ACP + Water  (cytosol)

28. 12-methyl-trans-tetra-dec-2-enoyl-ACPNAD+ oxidoreductase (A-specific) (EAR12M14x), EC 1.3.1.9
   12-methyl-trans-tetra-dec-2-enoyl-ACP + proton + Nicotinamide adenine dinucleotide - reduced -> 12-methyl-tetra-decanoyl-ACP + Nicotinamide adenine dinucleotide  (cytosol)
   Genes: BC83_RS14520

29. 12-methyl-tetra-decanoyl-ACPmalonyl-[acyl-carrier-protein] C-acyltransferase (decarboxylating) (3OAS12M14), EC 2.3.1.41
   12-methyl-tetra-decanoyl-ACP + proton + Malonyl-[acyl-carrier protein] -> 14-methyl-3-oxo-hexa-decanoyl-ACP + acyl carrier protein + Carbon dioxide  (cytosol)
   Genes: (BC83_RS16060 or BC83_RS16910) and BC83_RS16080

30. 14-methyl-3-oxo-hexa-decanoyl-ACPNADP+ oxidoreductase (3OAR14M16), EC 1.1.1.100
   14-methyl-3-oxo-hexa-decanoyl-ACP + proton + Nicotinamide adenine dinucleotide phosphate - reduced <-> 14-methyl-3-hydroxy-hexa-decanoyl-ACP + Nicotinamide adenine dinucleotide phosphate  (cytosol)
   Genes: BC83_RS16930 or BC83_RS16070

31. 14-methyl-3-hydroxy-hexa-decanoyl-ACP hydro-lyase (3HAD14M16), EC 4.2.1.59
   14-methyl-3-hydroxy-hexa-decanoyl-ACP -> 14-methyl-trans-hexa-dec-2-enoyl-ACP + Water  (cytosol)

32. 14-methyl-trans-hexa-dec-2-enoyl-ACPNAD+ oxidoreductase (A-specific) (EAR14M16x), EC 1.3.1.9
   14-methyl-trans-hexa-dec-2-enoyl-ACP + proton + Nicotinamide adenine dinucleotide - reduced -> 14-methyl-hexa-decanoyl-ACP + Nicotinamide adenine dinucleotide  (cytosol)
   Genes: BC83_RS14520

33. 11-methyl-dodecanoyl-ACPmalonyl-[acyl-carrier-protein] C-acyltransferase (decarboxylating) (3OAS11M12), EC 2.3.1.41
   11-methyl-dodecanoyl-ACP + proton + Malonyl-[acyl-carrier protein] -> 13-methyl-3-oxo-tetra-decanoyl-ACP + acyl carrier protein + Carbon dioxide  (cytosol)
   Genes: BC83_RS16080 and (BC83_RS16060 or BC83_RS16910)

34. 13-methyl-3-oxo-tetra-decanoyl-ACPNADP+ oxidoreductase (3OAR13M14), EC 1.1.1.100
   13-methyl-3-oxo-tetra-decanoyl-ACP + proton + Nicotinamide adenine dinucleotide phosphate - reduced <-> 13-methyl-3-hydroxy-tetra-decanoyl-ACP + Nicotinamide adenine dinucleotide phosphate  (cytosol)
   Genes: BC83_RS16930 or BC83_RS16070

35. 13-methyl-3-hydroxy-tetra-decanoyl-ACP hydro-lyase (3HAD13M14), EC 4.2.1.59
   13-methyl-3-hydroxy-tetra-decanoyl-ACP -> 13-methyl-trans-tetra-dec-2-enoyl-ACP + Water  (cytosol)

36. 13-methyl-trans-tetra-dec-2-enoyl-ACPNAD+ oxidoreductase (A-specific) (EAR13M14x), EC 1.3.1.9
   13-methyl-trans-tetra-dec-2-enoyl-ACP + proton + Nicotinamide adenine dinucleotide - reduced -> 13-methyl-tetra-decanoyl-ACP + Nicotinamide adenine dinucleotide  (cytosol)
   Genes: BC83_RS14520

37. 13-methyl-tetra-decanoyl-ACPmalonyl-[acyl-carrier-protein] C-acyltransferase (decarboxylating) (3OAS13M14), EC 2.3.1.41
   13-methyl-tetra-decanoyl-ACP + proton + Malonyl-[acyl-carrier protein] -> 15-methyl-3-oxo-hexa-decanoyl-ACP + acyl carrier protein + Carbon dioxide  (cytosol)
   Genes: BC83_RS16080 and (BC83_RS16910 or BC83_RS16060)

38. 15-methyl-3-oxo-hexa-decanoyl-ACPNADP+ oxidoreductase (3OAR15M16), EC 1.1.1.100
   15-methyl-3-oxo-hexa-decanoyl-ACP + proton + Nicotinamide adenine dinucleotide phosphate - reduced <-> 15-methyl-3-hydroxy-hexa-decanoyl-ACP + Nicotinamide adenine dinucleotide phosphate  (cytosol)
   Genes: BC83_RS16070 or BC83_RS16930

39. 15-methyl-3-hydroxy-hexa-decanoyl-ACP hydro-lyase (3HAD15M16), EC 4.2.1.59
   15-methyl-3-hydroxy-hexa-decanoyl-ACP -> 15-methyl-trans-hexa-dec-2-enoyl-ACP + Water  (cytosol)

40. 15-methyl-trans-hexa-dec-2-enoyl-ACPNAD+ oxidoreductase (A-specific) (EAR15M16x), EC 1.3.1.9
   15-methyl-trans-hexa-dec-2-enoyl-ACP + proton + Nicotinamide adenine dinucleotide - reduced -> 15-methyl-hexa-decanoyl-ACP + Nicotinamide adenine dinucleotide  (cytosol)
   Genes: BC83_RS14520

41. 12-methyl-tridecanoyl-ACPmalonyl-[acyl-carrier-protein] C-acyltransferase (decarboxylating) (3OAS12M13), EC 2.3.1.41
   12-methyl-tridecanoyl-ACP + proton + Malonyl-[acyl-carrier protein] -> 14-methyl-3-oxo-pentadecanoyl-ACP + acyl carrier protein + Carbon dioxide  (cytosol)
   Genes: BC83_RS16080 and (BC83_RS16060 or BC83_RS16910)

42. 14-methyl-3-oxo-pentadecanoyl-ACPNADP+ oxidoreductase (3OAR14M15), EC 1.1.1.100
   14-methyl-3-oxo-pentadecanoyl-ACP + proton + Nicotinamide adenine dinucleotide phosphate - reduced <-> 14-methyl-3-hydroxy-pentadecanoyl-ACP + Nicotinamide adenine dinucleotide phosphate  (cytosol)
   Genes: BC83_RS16070 or BC83_RS16930

43. 2-methylpropionyl-ACPmalonyl-[acyl-carrier-protein] C-acyltransferase (decarboxylating) (3OAS2M3), EC 2.3.1.41
   2-methylpropionyl-ACP,isobutyryl-ACP + proton + Malonyl-[acyl-carrier protein] -> 4-methyl-3-oxo-pentanoyl-ACP + acyl carrier protein + Carbon dioxide  (cytosol)
   Genes: (BC83_RS16910 or BC83_RS16060) and BC83_RS16080

44. 4-methyl-3-oxo-pentanoyl-ACPNADP+ oxidoreductase (3OAR4M5), EC 1.1.1.100
   4-methyl-3-oxo-pentanoyl-ACP + proton + Nicotinamide adenine dinucleotide phosphate - reduced <-> 4-methyl-3-hydroxy-pentanoyl-ACP + Nicotinamide adenine dinucleotide phosphate  (cytosol)
   Genes: BC83_RS16070 or BC83_RS16930

45. 3-methylbutanoyl-ACPmalonyl-[acyl-carrier-protein] C-acyltransferase (decarboxylating) (3OAS3M4), EC 2.3.1.41
   3-methylbutanoyl-ACP,isovaleryl-ACP + proton + Malonyl-[acyl-carrier protein] -> 5-methyl-3-oxo-hexanoyl-ACP + acyl carrier protein + Carbon dioxide  (cytosol)
   Genes: (BC83_RS16060 or BC83_RS16910) and BC83_RS16080

46. 5-methyl-3-oxo-hexanoyl-ACPNADP+ oxidoreductase (3OAR5M6), EC 1.1.1.100
   5-methyl-3-oxo-hexanoyl-ACP + proton + Nicotinamide adenine dinucleotide phosphate - reduced <-> 5-methyl-3-hydroxy-hexanoyl-ACP + Nicotinamide adenine dinucleotide phosphate  (cytosol)
   Genes: BC83_RS16930 or BC83_RS16070

47. 5-methyl-3-hydroxy-hexanoyl-ACP hydro-lyase (3HAD5M6), EC 4.2.1.59
   5-methyl-3-hydroxy-hexanoyl-ACP -> 5-methyl-trans-hex-2-enoyl-ACP + Water  (cytosol)

48. 5-methyl-trans-hex-2-enoyl-ACPNAD+ oxidoreductase (A-specific) (EAR5M6x), EC 1.3.1.9
   5-methyl-trans-hex-2-enoyl-ACP + proton + Nicotinamide adenine dinucleotide - reduced -> 5-methyl-hexanoyl-ACP + Nicotinamide adenine dinucleotide  (cytosol)
   Genes: BC83_RS14520

49. 5-methyl-hexanoyl-ACPmalonyl-[acyl-carrier-protein] C-acyltransferase (decarboxylating) (3OAS5M6), EC 2.3.1.41
   5-methyl-hexanoyl-ACP + proton + Malonyl-[acyl-carrier protein] -> 7-methyl-3-oxo-octanoyl-ACP + acyl carrier protein + Carbon dioxide  (cytosol)
   Genes: (BC83_RS16910 or BC83_RS16060) and BC83_RS16080

50. 7-methyl-3-oxo-octanoyl-ACPNADP+ oxidoreductase (3OAR7M8), EC 1.1.1.100
   7-methyl-3-oxo-octanoyl-ACP + proton + Nicotinamide adenine dinucleotide phosphate - reduced <-> 7-methyl-3-hydroxy-octanoyl-ACP + Nicotinamide adenine dinucleotide phosphate  (cytosol)
   Genes: BC83_RS16070 or BC83_RS16930

51. 7-methyl-3-hydroxy-octanoyl-ACP hydro-lyase (3HAD7M8), EC 4.2.1.59
   7-methyl-3-hydroxy-octanoyl-ACP -> 7-methyl-trans-oct-2-enoyl-ACP + Water  (cytosol)

52. 7-methyl-trans-oct-2-enoyl-ACPNAD+ oxidoreductase (A-specific) (EAR7M8x), EC 1.3.1.9
   7-methyl-trans-oct-2-enoyl-ACP + proton + Nicotinamide adenine dinucleotide - reduced -> 7-methyl-octanoyl-ACP + Nicotinamide adenine dinucleotide  (cytosol)
   Genes: BC83_RS14520

53. 7-methyl-octanoyl-ACPmalonyl-[acyl-carrier-protein] C-acyltransferase (decarboxylating) (3OAS7M8), EC 2.3.1.41
   7-methyl-octanoyl-ACP + proton + Malonyl-[acyl-carrier protein] -> 9-methyl-3-oxo-decanoyl-ACP + acyl carrier protein + Carbon dioxide  (cytosol)
   Genes: BC83_RS16080 and (BC83_RS16060 or BC83_RS16910)

54. 9-methyl-3-oxo-decanoyl-ACPNADP+ oxidoreductase (3OAR9M10), EC 1.1.1.100
   9-methyl-3-oxo-decanoyl-ACP + proton + Nicotinamide adenine dinucleotide phosphate - reduced <-> 9-methyl-3-hydroxy-decanoyl-ACP + Nicotinamide adenine dinucleotide phosphate  (cytosol)
   Genes: BC83_RS16070 or BC83_RS16930

55. 9-methyl-3-hydroxy-decanoyl-ACP hydro-lyase (3HAD9M10), EC 4.2.1.59
   9-methyl-3-hydroxy-decanoyl-ACP -> 9-methyl-trans-dec-2-enoyl-ACP + Water  (cytosol)

56. 9-methyl-trans-dec-2-enoyl-ACPNAD+ oxidoreductase (A-specific) (EAR9M10x), EC 1.3.1.9
   9-methyl-trans-dec-2-enoyl-ACP + proton + Nicotinamide adenine dinucleotide - reduced -> 9-methyl-decanoyl-ACP + Nicotinamide adenine dinucleotide  (cytosol)
   Genes: BC83_RS14520

57. 9-methyl-decanoyl-ACPmalonyl-[acyl-carrier-protein] C-acyltransferase (decarboxylating) (3OAS9M10), EC 2.3.1.41
   9-methyl-decanoyl-ACP + proton + Malonyl-[acyl-carrier protein] -> 11-methyl-3-oxo-dodecanoyl-ACP + acyl carrier protein + Carbon dioxide  (cytosol)
   Genes: BC83_RS16080 and (BC83_RS16910 or BC83_RS16060)

58. 11-methyl-3-oxo-dodecanoyl-ACPNADP+ oxidoreductase (3OAR11M12), EC 1.1.1.100
   11-methyl-3-oxo-dodecanoyl-ACP + proton + Nicotinamide adenine dinucleotide phosphate - reduced <-> 11-methyl-3-hydroxy-dodecanoyl-ACP + Nicotinamide adenine dinucleotide phosphate  (cytosol)
   Genes: BC83_RS16930 or BC83_RS16070

59. 11-methyl-3-hydroxy-dodecanoyl-ACP hydro-lyase (3HAD11M12), EC 4.2.1.59
   11-methyl-3-hydroxy-dodecanoyl-ACP -> 11-methyl-trans-dodec-2-enoyl-ACP + Water  (cytosol)

60. 11-methyl-trans-dodec-2-enoyl-ACPNAD+ oxidoreductase (A-specific) (EAR11M12x), EC 1.3.1.9
   11-methyl-trans-dodec-2-enoyl-ACP + proton + Nicotinamide adenine dinucleotide - reduced -> 11-methyl-dodecanoyl-ACP + Nicotinamide adenine dinucleotide  (cytosol)
   Genes: BC83_RS14520

61. 4-methyl-3-oxo-hexanoyl-ACPmalonyl-[acyl-carrier-protein] C-acyltransferase (decarboxylating) (3OAS4M3O6), EC 2.3.1.41
   2-methylbutanoyl-ACP,2-methylbutyryl-ACP + proton + Malonyl-[acyl-carrier protein] -> 4-methyl-3-oxo-hexanoyl-ACP + acyl carrier protein + Carbon dioxide  (cytosol)
   Genes: (BC83_RS16910 or BC83_RS16060) and BC83_RS16080

62. 4-methyl-3-oxo-hexanoyl-ACPNADP+ oxidoreductase (3OAR4M6), EC 1.1.1.100
   4-methyl-3-oxo-hexanoyl-ACP + proton + Nicotinamide adenine dinucleotide phosphate - reduced <-> 4-methyl-3-hydroxy-hexanoyl-ACP + Nicotinamide adenine dinucleotide phosphate  (cytosol)
   Genes: BC83_RS16070 or BC83_RS16930

63. 4-methyl-3-hydroxy-hexanoyl-ACP hydro-lyase (3HAD4M6), EC 4.2.1.59
   4-methyl-3-hydroxy-hexanoyl-ACP -> 4-methyl-trans-hex-2-enoyl-ACP + Water  (cytosol)

64. 4-methyl-trans-hex-2-enoyl-ACPNAD+ oxidoreductase (A-specific) (EAR4M6x), EC 1.3.1.9
   4-methyl-trans-hex-2-enoyl-ACP + proton + Nicotinamide adenine dinucleotide - reduced -> 4-methyl-hexanoyl-ACP + Nicotinamide adenine dinucleotide  (cytosol)
   Genes: BC83_RS14520

65. 4-methyl-hexanoyl-ACPmalonyl-[acyl-carrier-protein] C-acyltransferase (decarboxylating) (3OAS4M6), EC 2.3.1.41
   4-methyl-hexanoyl-ACP + proton + Malonyl-[acyl-carrier protein] -> 6-methyl-3-oxo-octanoyl-ACP + acyl carrier protein + Carbon dioxide  (cytosol)
   Genes: BC83_RS16080 and (BC83_RS16910 or BC83_RS16060)

66. 6-methyl-3-oxo-octanoyl-ACPNADP+ oxidoreductase (3OAR6M8), EC 1.1.1.100
   6-methyl-3-oxo-octanoyl-ACP + proton + Nicotinamide adenine dinucleotide phosphate - reduced <-> 6-methyl-3-hydroxy-octanoyl-ACP + Nicotinamide adenine dinucleotide phosphate  (cytosol)
   Genes: BC83_RS16930 or BC83_RS16070

67. 6-methyl-3-hydroxy-octanoyl-ACP hydro-lyase (3HAD6M8), EC 4.2.1.59
   6-methyl-3-hydroxy-octanoyl-ACP -> 6-methyl-trans-oct-2-enoyl-ACP + Water  (cytosol)

68. 6-methyl-trans-oct-2-enoyl-ACPNAD+ oxidoreductase (A-specific) (EAR6M8x), EC 1.3.1.9
   6-methyl-trans-oct-2-enoyl-ACP + proton + Nicotinamide adenine dinucleotide - reduced -> 6-methyl-octanoyl-ACP + Nicotinamide adenine dinucleotide  (cytosol)
   Genes: BC83_RS14520

69. 6-methyl-octanoyl-ACPmalonyl-[acyl-carrier-protein] C-acyltransferase (decarboxylating) (3OAS6M8), EC 2.3.1.41
   6-methyl-octanoyl-ACP + proton + Malonyl-[acyl-carrier protein] -> 8-methyl-3-oxo-decanoyl-ACP + acyl carrier protein + Carbon dioxide  (cytosol)
   Genes: (BC83_RS16910 or BC83_RS16060) and BC83_RS16080

70. 8-methyl-3-oxo-decanoyl-ACPNADP+ oxidoreductase (3OAR8M10), EC 1.1.1.100
   8-methyl-3-oxo-decanoyl-ACP + proton + Nicotinamide adenine dinucleotide phosphate - reduced <-> 8-methyl-3-hydroxy-decanoyl-ACP + Nicotinamide adenine dinucleotide phosphate  (cytosol)
   Genes: BC83_RS16070 or BC83_RS16930

71. 8-methyl-3-hydroxy-decanoyl-ACP hydro-lyase (3HAD8M10), EC 4.2.1.59
   8-methyl-3-hydroxy-decanoyl-ACP -> 8-methyl-trans-dec-2-enoyl-ACP + Water  (cytosol)

72. 8-methyl-trans-dec-2-enoyl-ACPNAD+ oxidoreductase (A-specific) (EAR8M10x), EC 1.3.1.9
   8-methyl-trans-dec-2-enoyl-ACP + proton + Nicotinamide adenine dinucleotide - reduced -> 8-methyl-decanoyl-ACP + Nicotinamide adenine dinucleotide  (cytosol)
   Genes: BC83_RS14520

73. 8-methyl-decanoyl-ACPmalonyl-[acyl-carrier-protein] C-acyltransferase (decarboxylating) (3OAS8M10), EC 2.3.1.41
   8-methyl-decanoyl-ACP + proton + Malonyl-[acyl-carrier protein] -> 10-methyl-3-oxo-dodecanoyl-ACP + acyl carrier protein + Carbon dioxide  (cytosol)
   Genes: BC83_RS16080 and (BC83_RS16060 or BC83_RS16910)

74. 10-methyl-3-oxo-dodecanoyl-ACPNADP+ oxidoreductase (3OAR10M12), EC 1.1.1.100
   10-methyl-3-oxo-dodecanoyl-ACP + proton + Nicotinamide adenine dinucleotide phosphate - reduced <-> 10-methyl-3-hydroxy-dodecanoyl-ACP + Nicotinamide adenine dinucleotide phosphate  (cytosol)
   Genes: BC83_RS16070 or BC83_RS16930

75. 10-methyl-3-hydroxy-dodecanoyl-ACP hydro-lyase (3HAD10M12), EC 4.2.1.59
   10-methyl-3-hydroxy-dodecanoyl-ACP -> 10-methyl-trans-dodec-2-enoyl-ACP + Water  (cytosol)

76. 10-methyl-trans-dodec-2-enoyl-ACPNAD+ oxidoreductase (A-specific) (EAR10M12x), EC 1.3.1.9
   10-methyl-trans-dodec-2-enoyl-ACP + proton + Nicotinamide adenine dinucleotide - reduced -> 10-methyl-dodecanoyl-ACP + Nicotinamide adenine dinucleotide  (cytosol)
   Genes: BC83_RS14520

77. 4-methyl-pentanoyl-ACPmalonyl-[acyl-carrier-protein] C-acyltransferase (decarboxylating) (3OAS4M5), EC 2.3.1.41
   4-methyl-pentanoyl-ACP + proton + Malonyl-[acyl-carrier protein] -> 6-methyl-3-oxo-heptanoyl-ACP + acyl carrier protein + Carbon dioxide  (cytosol)
   Genes: (BC83_RS16910 or BC83_RS16060) and BC83_RS16080

78. 6-methyl-3-oxo-heptanoyl-ACPNADP+ oxidoreductase (3OAR6M7), EC 1.1.1.100
   6-methyl-3-oxo-heptanoyl-ACP + proton + Nicotinamide adenine dinucleotide phosphate - reduced <-> 6-methyl-3-hydroxy-heptanoyl-ACP + Nicotinamide adenine dinucleotide phosphate  (cytosol)
   Genes: BC83_RS16070 or BC83_RS16930

79. 3-oxoacyl-[acyl-carrier-protein] synthase (n-C6:0) (3OAS60), EC 2.3.1.41
   Butyryl-ACP (n-C4:0ACP) + proton + Malonyl-[acyl-carrier protein] -> 3-Oxohexanoyl-[acyl-carrier protein] + acyl carrier protein + Carbon dioxide  (cytosol)
   Genes: ((BC83_RS16910 or BC83_RS16060) and BC83_RS16080) or BC83_RS09125

80. 3-oxoacyl-[acyl-carrier-protein] reductase (n-C6:0) (3OAR60), EC 1.1.1.100
   3-Oxohexanoyl-[acyl-carrier protein] + proton + Nicotinamide adenine dinucleotide phosphate - reduced <-> (R)-3-Hydroxyhexanoyl-[acyl-carrier protein] + Nicotinamide adenine dinucleotide phosphate  (cytosol)
   Genes: BC83_RS16070 or BC83_RS16930

81. 3-hydroxyacyl-[acyl-carrier-protein] dehydratase (n-C6:0) (3HAD60), EC 4.2.1.59
   (R)-3-Hydroxyhexanoyl-[acyl-carrier protein] -> Water + trans-Hex-2-enoyl-[acyl-carrier protein]  (cytosol)

82. enoyl-[acyl-carrier-protein] reductase (NADH) (n-C6:0) (EAR60x), EC 1.3.1.9
   proton + Nicotinamide adenine dinucleotide - reduced + trans-Hex-2-enoyl-[acyl-carrier protein] -> Hexanoyl-ACP (n-C6:0ACP) + Nicotinamide adenine dinucleotide  (cytosol)
   Genes: BC83_RS14520

83. 3-oxoacyl-[acyl-carrier-protein] synthase (n-C8:0) (3OAS80), EC 2.3.1.41
   proton + Hexanoyl-ACP (n-C6:0ACP) + Malonyl-[acyl-carrier protein] -> 3-Oxooctanoyl-[acyl-carrier protein] + acyl carrier protein + Carbon dioxide  (cytosol)
   Genes: ((BC83_RS16910 or BC83_RS16060) and BC83_RS16080) or BC83_RS09125

84. 3-oxoacyl-[acyl-carrier-protein] reductase (n-C8:0) (3OAR80), EC 1.1.1.100
   3-Oxooctanoyl-[acyl-carrier protein] + proton + Nicotinamide adenine dinucleotide phosphate - reduced <-> (R)-3-Hydroxyoctanoyl-[acyl-carrier protein] + Nicotinamide adenine dinucleotide phosphate  (cytosol)
   Genes: BC83_RS16930 or BC83_RS16070

85. 3-hydroxyacyl-[acyl-carrier-protein] dehydratase (n-C8:0) (3HAD80), EC 4.2.1.59
   (R)-3-Hydroxyoctanoyl-[acyl-carrier protein] -> Water + trans-Oct-2-enoyl-[acyl-carrier protein]  (cytosol)

86. enoyl-[acyl-carrier-protein] reductase (NADH) (n-C8:0) (EAR80x), EC 1.3.1.9
   proton + Nicotinamide adenine dinucleotide - reduced + trans-Oct-2-enoyl-[acyl-carrier protein] -> Nicotinamide adenine dinucleotide + Octanoyl-ACP (n-C8:0ACP)  (cytosol)
   Genes: BC83_RS14520

87. 6-methyl-heptanoyl-ACPmalonyl-[acyl-carrier-protein] C-acyltransferase (decarboxylating) (3OAS6M7), EC 2.3.1.41
   6-methyl-heptanoyl-ACP + proton + Malonyl-[acyl-carrier protein] -> 8-methyl-3-oxo-nonanoyl-ACP + acyl carrier protein + Carbon dioxide  (cytosol)
   Genes: (BC83_RS16060 or BC83_RS16910) and BC83_RS16080

88. 8-methyl-3-oxo-nonanoyl-ACPNADP+ oxidoreductase (3OAR8M9), EC 1.1.1.100
   8-methyl-3-oxo-nonanoyl-ACP + proton + Nicotinamide adenine dinucleotide phosphate - reduced <-> 8-methyl-3-hydroxy-nonanoyl-ACP + Nicotinamide adenine dinucleotide phosphate  (cytosol)
   Genes: BC83_RS16930 or BC83_RS16070

89. 8-methyl-nonanoyl-ACPmalonyl-[acyl-carrier-protein] C-acyltransferase (decarboxylating) (3OAS8M9), EC 2.3.1.41
   8-methyl-nonanoyl-ACP + proton + Malonyl-[acyl-carrier protein] -> 10-methyl-3-oxo-undecanoyl-ACP + acyl carrier protein + Carbon dioxide  (cytosol)
   Genes: (BC83_RS16060 or BC83_RS16910) and BC83_RS16080

90. 10-methyl-3-oxo-undecanoyl-ACPNADP+ oxidoreductase (3OAR10M11), EC 1.1.1.100
   10-methyl-3-oxo-undecanoyl-ACP + proton + Nicotinamide adenine dinucleotide phosphate - reduced <-> 10-methyl-3-hydroxy-undecanoyl-ACP + Nicotinamide adenine dinucleotide phosphate  (cytosol)
   Genes: BC83_RS16070 or BC83_RS16930

91. beta-ketoacyl-ACP synthase (KAS14), EC 2.3.1.41
   Acetyl-ACP + proton + Malonyl-[acyl-carrier protein] -> acyl carrier protein + Acetoacetyl-ACP + Carbon dioxide  (cytosol)
   Genes: (BC83_RS16080 and (BC83_RS16060 or BC83_RS16910)) or BC83_RS09125

92. 3-oxoacyl-[acyl-carrier-protein] reductase (n-C4:0) (3OAR40), EC 1.1.1.100
   Acetoacetyl-ACP + proton + Nicotinamide adenine dinucleotide phosphate - reduced <-> (3R)-3-Hydroxyacyl-[acyl-carrier protein] + Nicotinamide adenine dinucleotide phosphate  (cytosol)
   Genes: BC83_RS16930 or BC83_RS16070

93. 3-hydroxyacyl-[acyl-carrier-protein] dehydratase (n-C4:0) (3HAD40), EC 4.2.1.59
   (3R)-3-Hydroxyacyl-[acyl-carrier protein] -> But-2-enoyl-[acyl-carrier protein] + Water  (cytosol)

94. enoyl-[acyl-carrier-protein] reductase (NADH) (n-C4:0) (EAR40x), EC 1.3.1.9
   But-2-enoyl-[acyl-carrier protein] + proton + Nicotinamide adenine dinucleotide - reduced -> Butyryl-ACP (n-C4:0ACP) + Nicotinamide adenine dinucleotide  (cytosol)
   Genes: BC83_RS14520

95. 12-methyl-trans-tridec-2-enoyl-ACPNAD+ oxidoreductase (A-specific) (EAR12M13x), EC 1.3.1.9
   12-methyl-trans-tridec-2-enoyl-ACP + proton + Nicotinamide adenine dinucleotide - reduced -> 12-methyl-tridecanoyl-ACP + Nicotinamide adenine dinucleotide  (cytosol)
   Genes: BC83_RS14520

96. 14-methyl-trans-pentadec-2-enoyl-ACPNAD+ oxidoreductase (A-specific) (EAR14M15x), EC 1.3.1.9
   14-methyl-trans-pentadec-2-enoyl-ACP + proton + Nicotinamide adenine dinucleotide - reduced -> 14-methyl-pentadecanoyl-ACP + Nicotinamide adenine dinucleotide  (cytosol)
   Genes: BC83_RS14520

97. 4-methyl-trans-pent-2-enoyl-ACPNAD+ oxidoreductase (A-specific) (EAR4M5x), EC 1.3.1.9
   4-methyl-trans-pent-2-enoyl-ACP + proton + Nicotinamide adenine dinucleotide - reduced -> 4-methyl-pentanoyl-ACP + Nicotinamide adenine dinucleotide  (cytosol)
   Genes: BC83_RS14520

98. 6-methyl-trans-hept-2-enoyl-ACPNAD+ oxidoreductase (A-specific) (EAR6M7x), EC 1.3.1.9
   6-methyl-trans-hept-2-enoyl-ACP + proton + Nicotinamide adenine dinucleotide - reduced -> 6-methyl-heptanoyl-ACP + Nicotinamide adenine dinucleotide  (cytosol)
   Genes: BC83_RS14520

99. 8-methyl-trans-non-2-enoyl-ACPNAD+ oxidoreductase (A-specific) (EAR8M9x), EC 1.3.1.9
   8-methyl-trans-non-2-enoyl-ACP + proton + Nicotinamide adenine dinucleotide - reduced -> 8-methyl-nonanoyl-ACP + Nicotinamide adenine dinucleotide  (cytosol)
   Genes: BC83_RS14520

100. 3-hydroxyacyl-CoA dehydratase (3-hydroxyisobutyryl-CoA) (ECOAH12), EC 4.2.1.17
   2-Methylprop-2-enoyl-CoA + Water -> (S)-3-Hydroxyisobutyryl-CoA  (cytosol)
   Genes: BC83_RS09040 or BC83_RS02340

101. 2-Methylprop-2-enoyl-CoA (2-Methylbut-2-enoyl-CoA) (ECOAH9), EC 4.2.1.17
   2-methylcrotonoyl-CoA(4-) + Water <-> (2S,3S)-3-hydroxy-2-methylbutanoyl-CoA(4-)  (cytosol)
   Genes: BC83_RS09040 or BC83_RS02340

102. 3-hydroxyacyl-CoA dehydrogenase (2-Methylacetoacetyl-CoA) (HACD9), EC 1.1.1.35
   (2S,3S)-3-hydroxy-2-methylbutanoyl-CoA(4-) + Nicotinamide adenine dinucleotide <-> 2-methylacetoacetyl-CoA(4-) + proton + Nicotinamide adenine dinucleotide - reduced  (cytosol)
   Genes: ((BC83_RS09040 or BC83_RS02340) and unknown gene) or (BC83_RS09040 or BC83_RS02340)

103. Fatty-Acid- Coenzyme A Ligase (Tetradecanoate) (FACOAL140i), EC 6.2.1.3
   ATP + Coenzyme A + tetradecanoate (n-C14:0) -> AMP + Diphosphate + Tetradecanoyl-CoA (n-C14:0CoA)  (cytosol)
   Genes: BC83_RS12130 or WP_032102015.1

104. C160 Fatty Acid Activation (FACOAL160i), EC 6.2.1.3
   ATP + Coenzyme A + Hexadecanoate (n-C16:0) -> AMP + Palmitoyl-CoA (n-C16:0CoA) + Diphosphate  (cytosol)
   Genes: WP_032102015.1 or BC83_RS12130

105. Fatty-Acid- Coenzyme A Ligase (Hexadecenoate) (FACOAL161)
   ATP + Coenzyme A + Hexadecenoate (n-C16:1) <-> AMP + Hexadecenoyl-CoA (n-C16:1CoA) + Diphosphate  (cytosol)
   Genes: WP_032102015.1 or BC83_RS12130

106. C180 Fatty Acid Activation (FACOAL180i), EC 6.2.1.3
   ATP + Coenzyme A + octadecanoate (n-C18:0) -> AMP + Diphosphate + Stearoyl-CoA (n-C18:0CoA)  (cytosol)
   Genes: WP_032102015.1 or BC83_RS12130

107. C181 Fatty Acid Activation (FACOAL181i), EC 6.2.1.3
   ATP + Coenzyme A + octadecenoate (n-C18:1) -> AMP + Octadecenoyl-CoA (n-C18:1CoA) + Diphosphate  (cytosol)
   Genes: BC83_RS12130 or WP_032102015.1

108. fatty-acid--CoA ligase (ANTEISO15) (FACOALAI15), EC 6.2.1.3
   ATP + Coenzyme A + Fatty acid (Anteiso-C15:0) <-> fa4coa,Anteiso-C15:0 CoA Anteisopentadecanoyl-CoA + AMP + Diphosphate  (cytosol)
   Genes: BC83_RS12130 or WP_032102015.1

109. fatty-acid--CoA ligase (ANTEISO17) (FACOALAI17), EC 6.2.1.3
   ATP + Coenzyme A + Fatty acid (Anteiso-C17:0) <-> fa12coa,Anteiso-C17:0 CoA Anteisoheptadecanoyl-CoA + AMP + Diphosphate  (cytosol)
   Genes: WP_032102015.1 or BC83_RS12130

110. fatty-acid--CoA ligase (ISO14) (FACOALI14), EC 6.2.1.3
   ATP + Coenzyme A + Fatty acid (Iso-C14:0) <-> AMP + fa1coa,Iso-C14:0 CoA Isotetradecanoyl-CoA + Diphosphate  (cytosol)
   Genes: BC83_RS12130 or WP_032102015.1

111. fatty-acid--CoA ligase (ISO15) (FACOALI15), EC 6.2.1.3
   ATP + Coenzyme A + Fatty acid (Iso-C15:0) <-> AMP + fa3coa,Iso-C15:0 CoA Isopentadecanoyl-CoA + Diphosphate  (cytosol)
   Genes: WP_032102015.1 or BC83_RS12130

112. fatty-acid--CoA ligase (ISO16) (FACOALI16), EC 6.2.1.3
   ATP + Coenzyme A + Fatty acid (iso-C16:0) <-> AMP + fa6coa,Iso-C16:0 CoA Isohexadecanoyl-CoA + Diphosphate  (cytosol)
   Genes: WP_032102015.1 or BC83_RS12130

113. fatty-acid--CoA ligase (ISO17) (FACOALI17), EC 6.2.1.3
   ATP + Coenzyme A + Fatty acid (Iso-C17:0) <-> AMP + fa11coa, Iso-C17:0 CoA Isoheptadecanoyl-CoA + Diphosphate  (cytosol)
   Genes: BC83_RS12130 or WP_032102015.1

114. 3-hydroxyacyl-CoA dehydrogenase (acetoacetyl-CoA) (HACD1), EC 1.1.1.35
   Acetoacetyl-CoA + proton + Nicotinamide adenine dinucleotide - reduced <-> (S)-3-hydroxybutanoyl-CoA(4-) + Nicotinamide adenine dinucleotide  (cytosol)
   Genes: ((BC83_RS02340 or BC83_RS09040) and unknown gene) or (BC83_RS09040 or BC83_RS02340)

115. 3-hydroxyacyl-CoA dehydratase (3-hydroxybutanoyl-CoA) (ECOAH1), EC 4.2.1.17
   (S)-3-hydroxybutanoyl-CoA(4-) <-> crotonoyl-CoA(4-) + Water  (cytosol)
   Genes: BC83_RS09040 or BC83_RS02340

116. 3-hydroxyacyl-CoA dehydrogenase (3-oxohexanoyl-CoA) (HACD2), EC 1.1.1.35
   3-Oxohexanoyl-CoA + proton + Nicotinamide adenine dinucleotide - reduced <-> (S)-3-Hydroxyhexanoyl-CoA + Nicotinamide adenine dinucleotide  (cytosol)
   Genes: ((BC83_RS02340 or BC83_RS09040) and unknown gene) or (BC83_RS02340 or BC83_RS09040)

117. 3-hydroxyacyl-CoA dehydrogenase (3-oxooctanoyl-CoA) (HACD3), EC 1.1.1.35
   3-Oxooctanoyl-CoA + proton + Nicotinamide adenine dinucleotide - reduced <-> (S)-3-Hydroxyoctanoyl-CoA + Nicotinamide adenine dinucleotide  (cytosol)
   Genes: ((BC83_RS02340 or BC83_RS09040) and unknown gene) or (BC83_RS09040 or BC83_RS02340)

118. 3-hydroxyacyl-CoA dehydratase (3-hydroxyoctanoyl-CoA) (ECOAH3), EC 4.2.1.17
   (S)-3-Hydroxyoctanoyl-CoA <-> Water + trans-Oct-2-enoyl-CoA  (cytosol)
   Genes: BC83_RS09040 or BC83_RS02340

119. 3-hydroxyacyl-CoA dehydrogenase (3-oxodecanoyl-CoA) (HACD4), EC 1.1.1.35
   3-Oxodecanoyl-CoA + proton + Nicotinamide adenine dinucleotide - reduced <-> (S)-3-Hydroxydecanoyl-CoA + Nicotinamide adenine dinucleotide  (cytosol)
   Genes: ((BC83_RS02340 or BC83_RS09040) and unknown gene) or (BC83_RS02340 or BC83_RS09040)

120. 3-hydroxyacyl-CoA dehydratase (3-hydroxydecanoyl-CoA) (ECOAH4), EC 4.2.1.17
   (S)-3-Hydroxydecanoyl-CoA <-> trans-Dec-2-enoyl-CoA + Water  (cytosol)
   Genes: BC83_RS02340 or BC83_RS09040

121. 3-hydroxyacyl-CoA dehydrogenase (3-oxododecanoyl-CoA) (HACD5), EC 1.1.1.35
   3-Oxododecanoyl-CoA + proton + Nicotinamide adenine dinucleotide - reduced <-> (S)-3-Hydroxydodecanoyl-CoA + Nicotinamide adenine dinucleotide  (cytosol)
   Genes: (unknown gene and (BC83_RS02340 or BC83_RS09040)) or (BC83_RS09040 or BC83_RS02340)

122. 3-hydroxyacyl-CoA dehydratase (3-hydroxydodecanoyl-CoA) (ECOAH5), EC 4.2.1.17
   (S)-3-Hydroxydodecanoyl-CoA <-> trans-Dodec-2-enoyl-CoA + Water  (cytosol)
   Genes: BC83_RS09040 or BC83_RS02340

123. 3-hydroxyacyl-CoA dehydrogenase (3-oxotetradecanoyl-CoA) (HACD6), EC 1.1.1.35
   3-Oxotetradecanoyl-CoA + proton + Nicotinamide adenine dinucleotide - reduced <-> (S)-3-Hydroxytetradecanoyl-CoA + Nicotinamide adenine dinucleotide  (cytosol)
   Genes: (unknown gene and (BC83_RS02340 or BC83_RS09040)) or (BC83_RS02340 or BC83_RS09040)

124. 3-hydroxyacyl-CoA dehydratase (3-hydroxytetradecanoyl-CoA) (ECOAH6), EC 4.2.1.17
   (S)-3-Hydroxytetradecanoyl-CoA <-> Water + trans-Tetradec-2-enoyl-CoA  (cytosol)
   Genes: BC83_RS09040 or BC83_RS02340

125. 3-hydroxyacyl-CoA dehydrogenase (3-oxohexadecanoyl-CoA) (HACD7), EC 1.1.1.35
   3-oxopalmitoyl-CoA(4-) + proton + Nicotinamide adenine dinucleotide - reduced <-> (S)-3-Hydroxyhexadecanoyl-CoA + Nicotinamide adenine dinucleotide  (cytosol)
   Genes: (unknown gene and (BC83_RS09040 or BC83_RS02340)) or (BC83_RS02340 or BC83_RS09040)

126. 3-hydroxyacyl-CoA dehydratase (3-hydroxyhexadecanoyl-CoA) (ECOAH7), EC 4.2.1.17
   (S)-3-Hydroxyhexadecanoyl-CoA <-> Water + trans-Hexadec-2-enoyl-CoA  (cytosol)
   Genes: BC83_RS09040 or BC83_RS02340

127. 3-hydroxyadipyl-CoA dehydrogenase (NADH) (HADPCOADH3), EC 1.1.1.35
   (3S)-3-Hydroxyadipyl-CoA + Nicotinamide adenine dinucleotide -> proton + Nicotinamide adenine dinucleotide - reduced + 3-Oxoadipyl-CoA  (cytosol)
   Genes: (unknown gene and (BC83_RS09040 or BC83_RS02340)) or (BC83_RS02340 or BC83_RS09040)

128. Palmitoyl Coenzyme A Hydrolase (RE0578C)
   docosanoylcoa + Water <-> Coenzyme A + Behenic acid + proton  (cytosol)
   Genes: BC83_RS20485 or WP_000419031.1 or BC83_RS09930

129. Palmitoyl Coenzyme A Hydrolase (RE0579C), EC 3.1.2.2
   Water + tetracosanoyl-CoA (n-C24:0CoA) <-> Coenzyme A + proton + lignocerate  (cytosol)
   Genes: BC83_RS09930 or WP_000419031.1 or BC83_RS20485

130. RE3237 (RE3237C)
   Water + nervonyl coenzyme A <-> Coenzyme A + proton + nervonate  (cytosol)
   Genes: WP_000419031.1 or BC83_RS20485 or BC83_RS09930

131. RE3238 (RE3238C)
   11-cis-eicosenoyl-CoA + Water <-> Eicosenoic acid + Coenzyme A + proton  (cytosol)
   Genes: WP_000419031.1 or BC83_RS20485 or BC83_RS09930

132. RE3239 (RE3239C)
   cis-13-docosenoyl-CoA + Water <-> Coenzyme A + docosenoic acid (C22:1) + proton  (cytosol)
   Genes: WP_000419031.1 or BC83_RS20485 or BC83_RS09930